Phospholipid Biosynthesis;Fatty acid synthesis;Phosphatidylethanolamine and phosphatidylserine metabolism in Plasmodium falciparum 3D7
Subsystem of pfal_PDHapi_KO (Chenmengpin/computational-biology), a genome-scale metabolic model of Plasmodium falciparum 3D7. It holds 5 reactions and 2 genes.

reaction | equation | compartment | EC | gene rule | PMID
GPAM_pf_16_0: glycerol-3-phosphateacyltransferase(C16:0) | Glycerol3-phosphate + Palmitoyl-CoA(n-C16:0CoA) => lysophosphatidicacid(plasmodium,C16:0) + CoenzymeA | cytosol | - | GAT [PF3D7_1212500] or G3PAT [PF3D7_1318200] | -
GPAM_pf_18_0: glycerol-3-phosphateacyltransferase(C18:0) | Glycerol3-phosphate + Stearoyl-CoA(n-C18:0CoA) => lysophosphatidicacid(plasmodium,C18:0) + CoenzymeA | cytosol | - | GAT [PF3D7_1212500] or G3PAT [PF3D7_1318200] | -
GPAM_pf_18_1: glycerol-3-phosphateacyltransferase(C18:1) | Glycerol3-phosphate + Octadecenoyl-CoA(n-C18:1CoA) => lysophosphatidicacid(plasmodium,C18:1) + CoenzymeA | cytosol | - | GAT [PF3D7_1212500] or G3PAT [PF3D7_1318200] | -
GPAM_pf_18_2: glycerol-3-phosphateacyltransferase(C18:2) | Glycerol3-phosphate + linoleiccoenzymeA => lysophosphatidicacid(plasmodium,C18:2) + CoenzymeA | cytosol | - | GAT [PF3D7_1212500] or G3PAT [PF3D7_1318200] | -
GPAM_pf_20_4: glycerol-3-phosphateacyltransferase(C20:4) | C20:4-CoA + Glycerol3-phosphate => lysophosphatidicacid(plasmodium,C20:4) + CoenzymeA | cytosol | - | GAT [PF3D7_1212500] or G3PAT [PF3D7_1318200] | -